Glycine, serine and threonine metabolism in Dialister micraerophilus UPII 345-E
Subsystem of 910314.3 (emmamglass/ProbioticsAndWomensHealth), a genome-scale metabolic model of Dialister micraerophilus UPII 345-E. It holds 9 reactions and 13 genes.
The model file names no subsystems; reactions are grouped by the subsystem or pathway that their identifiers have in BiGG, VMH, KEGG or MetaCyc, so a group may be only a fragment of its pathway.
Identifiers like vat:B7L28_04420 are KEGG genes, often of other species, which seem to stand in for this genome's matching genes.

1. L-O-Phosphoserine phosphohydrolase (rxn30983_c), EC 3.1.3.3
   phosphoserine + H2O → L-Serine + Phosphate  (cytosol)
   Genes: vat:B7L28_04420 or fpl:Ferp_0598

2. L-Serine Ammonia-Lyase (rxn32961_c), EC 4.2.1.13, 4.3.1.17, 4.3.1.19
   L-Serine → NH3 + Pyruvate  (cytosol)
   Genes: dho:Dia5BBH33_05960 or dho:Dia5BBH33_05950

3. 5,10-Methylenetetrahydrofolate:glycine hydroxymethyltransferase (rxn38130_c), EC 2.1.2.1
   L-Serine + Tetrahydrofolate ⇌ H2O + Glycine + 5-10-Methylenetetrahydrofolate  (cytosol)
   Genes: dho:Dia5BBH33_07890

4. Cdp-Diacylglycerol:L-Serine 3-Phosphatidyltransferase (rxn06044_c), EC 2.7.8.8
   CDP-diacylglycerol + L-Serine ⇌ CMP + H+ + ps_BS  (cytosol)
   Genes: dho:Dia5BBH33_13770

5. Aspartate Kinase (rxn27724_c), EC 2.7.2.4
   ATP + L-Aspartate ⇌ 4-Phospho-L-aspartate + ADP  (cytosol)
   Genes: dho:Dia5BBH33_09930

6. Aspartate-Semialdehyde Dehydrogenase (rxn33374_c), EC 1.2.1.11
   NADPH + H+ + 4-Phospho-L-aspartate ⇌ L-Aspartate4-semialdehyde + NADP + Phosphate  (cytosol)
   Genes: mhw:ACT01_07675 or kci:CKCE_0405

7. Creatine amidinohydrolase (rxn01142_c), EC 3.5.3.3
   Creatine + H2O → Urea + Sarcosine  (cytosol)
   Genes: rsk:RSKD131_0051 or kma:B9H00_08960

8. R09800 (rxn16641_c), EC 3.5.4.44
   Ectoine + H2O ⇌ (2S)-2-acetamido-4-aminobutanoate  (cytosol)
   Genes: bkw:BkAM31D_11445

9. Cystathionine gamma-lyase (rxn33507_c), EC 4.4.1.1
   Cystathionine + H2O → NH3 + L-Cysteine + 2-Oxobutyrate  (cytosol)
   Genes: tpep:A0127_10135

Genes: vat:B7L28_04420, fpl:Ferp_0598, dho:Dia5BBH33_05960, dho:Dia5BBH33_05950, dho:Dia5BBH33_09930, rsk:RSKD131_0051, kma:B9H00_08960, dho:Dia5BBH33_07890, bkw:BkAM31D_11445, dho:Dia5BBH33_13770, mhw:ACT01_07675, kci:CKCE_0405, tpep:A0127_10135